guanosine nucleotides degradation III in an organism or community that the file does not name
Subsystem of bin.2 (chinnyy/Gapseq_sponge_MAGs), a genome-scale metabolic model of an organism or community that the file does not name. It holds 11 reactions and 2 genes.
The model file names no subsystems; reactions are grouped by the subsystem or pathway that their identifiers have in BiGG, VMH, KEGG or MetaCyc, so a group may be only a fragment of its pathway.

- Phosphate + Adenosine <=> Adenine + Ribose 1-phosphate in the cytosol. Adenosine:phosphate alpha-D-ribosyltransferase (EC 2.4.2.1), encoded by contig_16_1722479_1721841.
- Phosphate + Deoxyadenosine <=> Adenine + deoxyribose-1-phosphate in the cytosol. Deoxyadenosine:orthophosphate ribosyltransferase (EC 2.4.2.1), encoded by contig_16_1722479_1721841.
- Phosphate + Deoxyguanosine <=> Guanine + deoxyribose-1-phosphate in the cytosol. Deoxyguanosine:orthophosphate ribosyltransferase (EC 2.4.2.1), encoded by contig_16_1722479_1721841 or contig_16_439492_440583.
- Phosphate + Guanosine <=> Ribose 1-phosphate + Guanine in the cytosol. guanosine:phosphate alpha-D-ribosyltransferase (EC 2.4.2.1), encoded by contig_16_1722479_1721841.
- Phosphate + Inosine <=> Ribose 1-phosphate + HYXN in the cytosol. inosine:phosphate alpha-D-ribosyltransferase (EC 2.4.2.1), encoded by contig_16_1722479_1721841.
- Phosphate + Deoxyinosine <=> HYXN + deoxyribose-1-phosphate in the cytosol. Deoxyinosine:orthophosphate ribosyltransferase (EC 2.4.2.1), encoded by contig_16_1722479_1721841 or contig_16_439492_440583.
- Phosphate + Deoxyuridine <=> Uracil + deoxyribose-1-phosphate in the cytosol. deoxyuridine:orthophosphate 2-deoxy-D-ribosyltransferase (EC 2.4.2.1), encoded by contig_16_1722479_1721841 or contig_16_439492_440583.
- Phosphate + Nebularine <=> Ribose 1-phosphate + Purine in the cytosol. purine-nucleoside:phosphate ribosyltransferase (EC 2.4.2.1), encoded by contig_16_1722479_1721841.
- Phosphate + N-Ribosylnicotinamide => H+ + Ribose 1-phosphate + Nicotinamide in the cytosol. N-Ribosylnicotinamide:orthophosphate ribosyltransferase (EC 2.4.2.1), encoded by contig_16_1722479_1721841.
- Phosphate + Nicotinate D-ribonucleoside => H+ + Ribose 1-phosphate + Niacin in the cytosol. Nicotinate D-ribonucleoside:orthophosphate ribosyltransferase (EC 2.4.2.1), encoded by contig_16_1722479_1721841.
- Phosphate + Xanthosine => Ribose 1-phosphate + XAN in the cytosol. Xanthosine:orthophosphate ribosyltransferase (EC 2.4.2.1), encoded by contig_16_1722479_1721841.

Genes: contig_16_1722479_1721841, contig_16_439492_440583